Phycisphaera-mikurensis (paromita98/RECONSTRUCTION-OF-GENOME-SCALE-METABOLIC-MODEL): anaerobic energy metabolism (invertebrates, cytosol)
Organism: Phycisphaera mikurensis
18 reactions and 3 genes.

reaction | equation | compartment | EC | gene rule | PMID
ATP:pyruvate 2-O-phosphotransferase | H+ + ADP + Phosphoenolpyruvate -> Pyruvate + ATP | cytosol | 2.7.1.40 | NC_017080_1_3046863_3045391 | -
L-Alanine:2-oxoglutarate aminotransferase | 2-Oxoglutarate + L-Alanine <-> Pyruvate + L-Glutamate | cytosol | 2.6.1.2 | - | -
L-Aspartate:2-oxoglutarate aminotransferase | 2-Oxoglutarate + L-Aspartate <-> L-Glutamate + Oxaloacetate | cytosol | 2.6.1.1 | NC_017080_1_2456569_2455376 | -
L-Phenylalanine:2-oxoglutarate aminotransferase | 2-Oxoglutarate + L-Phenylalanine <-> L-Glutamate + Phenylpyruvate | cytosol | 2.6.1.1, 2.6.1.57, 2.6.1.27 | NC_017080_1_2456569_2455376 | -
L-Tyrosine:2-oxoglutarate aminotransferase | 2-Oxoglutarate + L-Tyrosine <-> L-Glutamate + p-hydroxyphenylpyruvate | cytosol | 2.6.1.1 | NC_017080_1_2456569_2455376 | -
L-Cysteine:2-oxoglutarate aminotransferase | 2-Oxoglutarate + L-Cysteine <-> L-Glutamate + Mercaptopyruvate | cytosol | 2.6.1.3 | NC_017080_1_2456569_2455376 | -
L-Cysteate:2-oxoglutarate aminotransferase | 2-Oxoglutarate + L-Cysteate <-> L-Glutamate + 3-Sulfopyruvate | cytosol | 2.6.1.1 | NC_017080_1_2456569_2455376 | -
3-Sulfino-L-alanine:2-oxoglutarate aminotransferase | 2-Oxoglutarate + 3-Sulfinoalanine <-> L-Glutamate + 3-Sulfinopyruvate | cytosol | 2.6.1.1 | NC_017080_1_2456569_2455376 | -
L-erythro-4-Hydroxyglutamate:2-oxoglutarate aminotransferase | 2-Oxoglutarate + (2S,4R)-2-amino-4-hydroxypentanedioate <-> L-Glutamate + (2R)-2-hydroxy-4-oxopentanedioate | cytosol | 2.6.1.1 | NC_017080_1_2456569_2455376 | -
(S)-malate:NAD+ oxidoreductase | NAD + L-Malate <-> H+ + NADH + Oxaloacetate | cytosol | 1.1.1.37 | NC_017080_1_2152902_2153867 | -
alanine racemase | L-Alanine <-> D-Alanine | cytosol | 5.1.1.10, 5.1.1.1 | - | -
GTP:pyruvate 2-O-phosphotransferase | H+ + Phosphoenolpyruvate + GDP -> Pyruvate + GTP | cytosol | 2.7.1.40 | NC_017080_1_3046863_3045391 | -
CTP:pyruvate 2-O-phosphotransferase | H+ + Phosphoenolpyruvate + CDP -> Pyruvate + CTP | cytosol | 2.7.1.40 | NC_017080_1_3046863_3045391 | -
UTP:pyruvate 2-O-phosphotransferase | H+ + UDP + Phosphoenolpyruvate -> Pyruvate + UTP | cytosol | 2.7.1.40 | NC_017080_1_3046863_3045391 | -
ITP:pyruvate 2-O-phosphotransferase | H+ + Phosphoenolpyruvate + IDP -> Pyruvate + ITP | cytosol | 2.7.1.40 | NC_017080_1_3046863_3045391 | -
dATP:pyruvate 2-O-phosphotransferase | H+ + Phosphoenolpyruvate + dADP -> Pyruvate + dATP | cytosol | 2.7.1.40 | NC_017080_1_3046863_3045391 | -
dGTP:pyruvate 2-O-phosphotransferase | H+ + Phosphoenolpyruvate + dGDP -> Pyruvate + dGTP | cytosol | 2.7.1.40 | NC_017080_1_3046863_3045391 | -
NTP:pyruvate O2-phosphotransferase | H+ + Phosphoenolpyruvate + NDP -> Pyruvate + NTP | cytosol | 2.7.1.40 | NC_017080_1_3046863_3045391 | -